One subsystem of iJDZ836_nc12v7 (ModelSEED/ModelSEEDDatabase), a genome-scale metabolic model of Neurospora crassa OR74A: 3 reactions and 2 genes.

reaction | equation | compartment | EC | gene rule | PMID
RXN0-5224 | bicarbonate + H+ => CO2 + H2O | cytosol | 4.2.1.1 | NCU08133 or NCU01103 | -
RXN0-5224 | CO2 + H2O => bicarbonate + H+ | mitochondrial lumen | 4.2.1.1 | NCU08133 or NCU01103 | -
RXN0-5224 | bicarbonate + H+ => CO2 + H2O | mitochondrial lumen | 4.2.1.1 | NCU08133 or NCU01103 | -

Genes: NCU08133, NCU01103

Subsystem: cyanate degradation